Rubisco shunt in Streptococcus anginosus C238
Subsystem of Generated by homology with MetaCyc database (JunGeng/Microbiota-D3), a genome-scale metabolic model of Streptococcus anginosus C238. It holds 6 reactions and 5 genes.

1. enolase;phosphoglycerate enolase;phosphopyruvate hydratase, EC 4.2.1.11
   2-phospho-D-glycerate <=> phosphoenolpyruvate + H2O  (system)
   Genes: eno
   Rhea 10167; KEGG R00658

2. pyruvate kinase, EC 2.7.1.40
   ADP + phosphoenolpyruvate + H+ => ATP + pyruvate  (system)
   Genes: WP_003037862.1
   Rhea 18157; KEGG R00200

3. transketolase;D-fructose 6-phosphate:D-glyceraldehyde-3-phosphate glycolaldehydetransferase, EC 2.2.1.1
   D-erythrose 4-phosphate + D-xylulose 5-phosphate <=> beta-D-fructofuranose 6-phosphate + D-glyceraldehyde 3-phosphate  (system)
   Genes: WP_020999452.1
   Rhea 27629; KEGG R01830, R01067

4. transketolase;sedoheptulose-7-phosphate:D-glyceraldehyde-3-phosphate glycoaldehyde transferase, EC 2.2.1.1
   Sedoheptulose7-phosphate + D-glyceraldehyde 3-phosphate <=> ribose-5-phosphate + D-xylulose 5-phosphate  (system)
   Genes: WP_020999452.1
   Rhea 10511; KEGG R01641

5. ribose-5-phosphate isomerase;ribose-5-phosphate isomerase A;ribose 5-phosphate isomerase, EC 5.3.1.6
   ribose-5-phosphate <=> D-ribulose 5-phosphate  (system)
   Genes: WP_020999732.1
   Rhea 14660; KEGG R01056

6. ribulose-phosphate 3-epimerase;ribulose phosphate 3-epimerase;pentose-5-phosphate 3-epimerase, EC 5.1.3.1
   D-ribulose 5-phosphate <=> D-xylulose 5-phosphate  (system)
   Genes: WP_003036590.1
   Rhea 13680; KEGG R01529

Genes: WP_020999452.1, eno, WP_003036590.1, WP_020999732.1, WP_003037862.1